# Metabolic pathways - Sulfitobacter faviae (part 3 of 8)
KEGG pathway sfav01100
Organism: Sulfitobacter faviae (Prokaryotes > Bacteria > Alphaproteobacteria > Sulfitobacter)
Derived from the reference map by orthology, which does not show that the pathway is active here.

[Guanine ribonucleotide biosynthesis, IMP => GDP,GTP (module M00050, complete in this genome)]
Step 3: GMP <=> GDP. ATP + GMP <=> ADP + GDP (R00332, EC 2.7.4.8). Catalysed by guanylate kinase: gmk (PL335_07865).
Step 4: GDP <=> GTP. ATP + GDP <=> ADP + GTP (R00330, EC 2.7.4.6). Catalysed by nucleoside-diphosphate kinase: ndk (PL335_08235).

[Pyrimidine ribonucleotide biosynthesis, UMP => UDP/UTP,CDP/CTP (module M00052, complete in this genome)]
Step 1: UMP <=> UDP. ATP + UMP <=> ADP + UDP (R00158, EC 2.7.4.22). Catalysed by uridylate kinase: pyrH (PL335_06715).
Step 2: UDP <=> UTP. ATP + UDP <=> ADP + UTP (R00156, EC 2.7.4.6). Catalysed by nucleoside-diphosphate kinase: ndk.
Step 3: UTP <=> CTP. ATP + UTP + Ammonia <=> ADP + Orthophosphate + CTP (R00571, EC 6.3.4.2). Catalysed by CTP synthase: PL335_04730. Alternatively: ATP + UTP + L-Glutamine + H2O <=> ADP + Orthophosphate + CTP + L-Glutamate (R00573, EC 6.3.4.2). Catalysed by CTP synthase: PL335_04730.
Step 4: CTP <=> CDP. ATP + CDP <=> ADP + CTP (R00570, EC 2.7.4.6). Catalysed by nucleoside-diphosphate kinase: ndk.

[Ectoine biosynthesis, aspartate => ectoine (module M00033, complete in this genome)]
Step 1: L-Aspartate <=> 4-Phospho-L-aspartate. Reaction R00480 (PL335_04065, PL335_15530), as in step 1 of module M00016.
Step 2: 4-Phospho-L-aspartate <=> L-Aspartate 4-semialdehyde. Reaction R02291 (PL335_01695), as in step 2 of module M00016.
Step 3: L-Aspartate 4-semialdehyde <=> L-2,4-Diaminobutanoate. L-Glutamate + L-Aspartate 4-semialdehyde <=> 2-Oxoglutarate + L-2,4-Diaminobutanoate (R06977, EC 2.6.1.76). Catalysed by diaminobutyrate-2-oxoglutarate transaminase: ectB (PL335_15520); L-2,4-diaminobutyrate transaminase: PL335_15380.
Step 4: L-2,4-Diaminobutanoate <=> N(gamma)-Acetyldiaminobutyrate. L-2,4-Diaminobutanoate + Acetyl-CoA <=> N(gamma)-Acetyldiaminobutyrate + CoA (R06978, EC 2.3.1.178). Catalysed by L-2,4-diaminobutyric acid acetyltransferase: ectA (PL335_15515).
Step 5: N(gamma)-Acetyldiaminobutyrate <=> Ectoine. N(gamma)-Acetyldiaminobutyrate <=> H2O + Ectoine (R06979, EC 4.2.1.108). Catalysed by L-ectoine synthase: PL335_15525.

[Histidine degradation, histidine => N-formiminoglutamate => glutamate (module M00045, complete in this genome)]
Step 1: L-Histidine <=> Urocanate. L-Histidine <=> Urocanate + Ammonia (R01168, EC 4.3.1.3). Catalysed by histidine ammonia-lyase: hutH (PL335_11230).
Step 2: Urocanate <=> 4-Imidazolone-5-propanoate. 4-Imidazolone-5-propanoate <=> Urocanate + H2O (R02914, EC 4.2.1.49). Catalysed by urocanate hydratase: PL335_11240.
Step 3: 4-Imidazolone-5-propanoate <=> N-Formimino-L-glutamate. 4-Imidazolone-5-propanoate + H2O <=> N-Formimino-L-glutamate (R02288, EC 3.5.2.7). Catalysed by imidazolonepropionase: hutI (PL335_11225).
Step 4: N-Formimino-L-glutamate <=> N-Formyl-L-glutamate. N-Formimino-L-glutamate + H2O <=> N-Formyl-L-glutamate + Ammonia (R02286, EC 3.5.3.13). Catalysed by formimidoylglutamate deiminase: PL335_11220.
Step 5: N-Formyl-L-glutamate <=> L-Glutamate. N-Formyl-L-glutamate + H2O <=> Formate + L-Glutamate (R00525, EC 3.5.1.68). Catalysed by N-formylglutamate deformylase: hutG (PL335_11235).

[Coenzyme A biosynthesis, pantothenate => CoA (module M00120, complete in this genome)]
Step 1: Pantothenate <=> D-4'-Phosphopantothenate. ATP + Pantothenate <=> ADP + D-4'-Phosphopantothenate (R03018, EC 2.7.1.33). Catalysed by type III pantothenate kinase: PL335_05765.
Step 2: D-4'-Phosphopantothenate <=> (R)-4'-Phosphopantothenoyl-L-cysteine. CTP + D-4'-Phosphopantothenate + L-Cysteine <=> CMP + Diphosphate + (R)-4'-Phosphopantothenoyl-L-cysteine (R04231, EC 6.3.2.5). Catalysed by phosphopantothenoylcysteine decarboxylase / phosphopantothenate---cysteine ligase: coaBC (PL335_13790).
Step 3: (R)-4'-Phosphopantothenoyl-L-cysteine <=> Pantetheine 4'-phosphate. (R)-4'-Phosphopantothenoyl-L-cysteine <=> Pantetheine 4'-phosphate + CO2 (R03269, EC 4.1.1.36). Catalysed by phosphopantothenoylcysteine decarboxylase / phosphopantothenate---cysteine ligase: coaBC.
Step 4: Pantetheine 4'-phosphate <=> Dephospho-CoA. ATP + Pantetheine 4'-phosphate <=> Diphosphate + Dephospho-CoA (R03035, EC 2.7.7.3). Catalysed by pantetheine-phosphate adenylyltransferase: coaD (PL335_08970).
Step 5: Dephospho-CoA <=> CoA. ATP + Dephospho-CoA <=> ADP + CoA (R00130, EC 2.7.1.24). Catalysed by dephospho-CoA kinase: coaE (PL335_00385).

[Molybdenum cofactor biosynthesis, GTP => molybdenum cofactor (module M00880, complete in this genome)]
Step 1: GTP <=> (8S)-3',8-Cyclo-7,8-dihydroguanosine 5'-triphosphate. GTP + S-Adenosyl-L-methionine + Reduced acceptor <=> (8S)-3',8-Cyclo-7,8-dihydroguanosine 5'-triphosphate + 5'-Deoxyadenosine + L-Methionine + Acceptor (R09394, EC 4.1.99.22). Catalysed by GTP 3',8-cyclase: moaA (PL335_05565).
Step 2: (8S)-3',8-Cyclo-7,8-dihydroguanosine 5'-triphosphate <=> Precursor Z. (8S)-3',8-Cyclo-7,8-dihydroguanosine 5'-triphosphate + H2O <=> Precursor Z + Diphosphate (R11372, EC 4.6.1.17). Catalysed by cyclic pyranopterin monophosphate synthase: moaC (PL335_08695).
Step 3: Precursor Z <=> Molybdopterin. Precursor Z + 2 Thiocarboxy-[sulfur-carrier protein] <=> Molybdopterin + 2 Sulfur-carrier protein (R09395, EC 2.8.1.12). Catalysed by molybdopterin synthase catalytic subunit: PL335_02925.
Step 4: Molybdopterin <=> Adenylated molybdopterin. ATP + Molybdopterin <=> Diphosphate + Adenylated molybdopterin (R09726, EC 2.7.7.75). Catalysed by molybdopterin adenylyltransferase: moaB (PL335_02995).
Step 5: Adenylated molybdopterin <=> Molybdoenzyme molybdenum cofactor. Adenylated molybdopterin + Molybdate <=> Molybdoenzyme molybdenum cofactor + AMP + H2O (R09735, EC 2.10.1.1). Catalysed by molybdopterin molybdotransferase: PL335_03060, PL335_08700.

[Adenine ribonucleotide biosynthesis, IMP => ADP,ATP (module M00049, complete in this genome)]
Step 1: IMP <=> N6-(1,2-Dicarboxyethyl)-AMP. GTP + IMP + L-Aspartate <=> GDP + Orthophosphate + N6-(1,2-Dicarboxyethyl)-AMP (R01135, EC 6.3.4.4). Catalysed by adenylosuccinate synthase: PL335_04755.
Step 2: N6-(1,2-Dicarboxyethyl)-AMP <=> AMP. N6-(1,2-Dicarboxyethyl)-AMP <=> Fumarate + AMP (R01083, EC 4.3.2.2). Catalysed by adenylosuccinate lyase: purB.
Step 3: AMP <=> ADP. ATP + AMP <=> 2 ADP (R00127, EC 2.7.4.3). Catalysed by adenylate kinase: PL335_02535.
Step 4: ADP <=> ATP. ATP + NDP <=> ADP + Nucleoside triphosphate (R00331, EC 2.7.4.6). Catalysed by nucleoside-diphosphate kinase: ndk.

[C1-unit interconversion, prokaryotes (module M00140, complete in this genome)]
Step 1: Tetrahydrofolate <=> 5,10-Methylenetetrahydrofolate. 5,10-Methylenetetrahydrofolate + Glycine + H2O <=> Tetrahydrofolate + L-Serine (R00945, EC 2.1.2.1). Catalysed by glycine hydroxymethyltransferase: PL335_03460.
Step 2: 5,10-Methylenetetrahydrofolate <=> 5,10-Methenyltetrahydrofolate. 5,10-Methylenetetrahydrofolate + NADP+ <=> 5,10-Methenyltetrahydrofolate + NADPH (R01220, EC 1.5.1.5). Catalysed by methylenetetrahydrofolate dehydrogenase (NADP+) / methenyltetrahydrofolate cyclohydrolase: folD (PL335_03835).
Step 3: 5,10-Methenyltetrahydrofolate <=> 10-Formyltetrahydrofolate. 5,10-Methenyltetrahydrofolate + H2O <=> 10-Formyltetrahydrofolate + H+ (R01655, EC 3.5.4.9). Catalysed by methylenetetrahydrofolate dehydrogenase (NADP+) / methenyltetrahydrofolate cyclohydrolase: folD.
Step 4: 10-Formyltetrahydrofolate <=> Tetrahydrofolate. Tetrahydrofolate + Formate + ATP <=> ADP + Orthophosphate + 10-Formyltetrahydrofolate (R00943, EC 6.3.4.3). Catalysed by formate--tetrahydrofolate ligase: PL335_03830.

[Entner-Doudoroff pathway, glucose-6P => glyceraldehyde-3P + pyruvate (module M00008, complete in this genome)]
Step 1: beta-D-Glucose 6-phosphate <=> D-Glucono-1,5-lactone 6-phosphate. Reaction R02736 (zwf), as in step 1 of module M00004.
Step 2: D-Glucono-1,5-lactone 6-phosphate <=> 6-Phospho-D-gluconate. Reaction R02035 (pgl), as in step 2 of module M00004.
Step 3: 6-Phospho-D-gluconate <=> 2-Dehydro-3-deoxy-6-phospho-D-gluconate. 6-Phospho-D-gluconate <=> 2-Dehydro-3-deoxy-6-phospho-D-gluconate + H2O (R02036, EC 4.2.1.12). Catalysed by phosphogluconate dehydratase: edd (PL335_13325).
Step 4: 2-Dehydro-3-deoxy-6-phospho-D-gluconate <=> D-Glyceraldehyde 3-phosphate + Pyruvate (R05605, EC 4.1.2.14). Catalysed by 2-dehydro-3-deoxyphosphogluconate aldolase / (4S)-4-hydroxy-2-oxoglutarate aldolase: eda (PL335_13320).

[Glycine cleavage system (module M00621, complete in this genome)]
Step 1: Glycine + Lipoylprotein <=> [Protein]-S8-aminomethyldihydrolipoyllysine + CO2 (R03425, EC 1.4.4.2). Catalysed by glycine cleavage system P protein (glycine dehydrogenase): gcvP (PL335_13690).
Step 2: [Protein]-S8-aminomethyldihydrolipoyllysine + Tetrahydrofolate <=> Dihydrolipoylprotein + 5,10-Methylenetetrahydrofolate + Ammonia (R04125, EC 2.1.2.10). Catalysed by glycine cleavage system T protein (aminomethyltransferase): gcvT (PL335_13700).
Step 3: Dihydrolipoylprotein <=> Lipoylprotein. Dihydrolipoylprotein + NAD+ <=> Lipoylprotein + NADH + H+ (R03815, EC 1.8.1.4). Catalysed by dihydrolipoyl dehydrogenase: lpdA.
Step 4: From the substrate of step 2: Glycine + Tetrahydrofolate <=> Ammonia + 5,10-Methylenetetrahydrofolate. Glycine + Tetrahydrofolate + NAD+ <=> 5,10-Methylenetetrahydrofolate + Ammonia + CO2 + NADH + H+ (R01221, EC 1.4.1.27). Catalysed by glycine cleavage system P protein (glycine dehydrogenase): gcvP; dihydrolipoyl dehydrogenase: lpdA; glycine cleavage system T protein (aminomethyltransferase): gcvT; glycine cleavage system H protein: gcvH (PL335_13695).

[Leucine biosynthesis, 2-oxoisovalerate => 2-oxoisocaproate (module M00432, complete in this genome)]
Step 1: 3-Methyl-2-oxobutanoic acid + Acetyl-CoA <=> alpha-Isopropylmalate. alpha-Isopropylmalate + CoA <=> Acetyl-CoA + 3-Methyl-2-oxobutanoic acid + H2O (R01213, EC 2.3.3.13). Catalysed by 2-isopropylmalate synthase: cimA (PL335_08580), PL335_13735.
Step 2: alpha-Isopropylmalate => (2R,3S)-3-Isopropylmalate. alpha-Isopropylmalate <=> 2-Isopropylmaleate + H2O (R03968, EC 4.2.1.33). Catalysed by 3-isopropylmalate/(R)-2-methylmalate dehydratase large subunit: leuC (PL335_01375); 3-isopropylmalate/(R)-2-methylmalate dehydratase small subunit: leuD (PL335_01365). Then: (2R,3S)-3-Isopropylmalate <=> 2-Isopropylmaleate + H2O (R04001, EC 4.2.1.33). Catalysed by 3-isopropylmalate/(R)-2-methylmalate dehydratase large subunit: leuC; 3-isopropylmalate/(R)-2-methylmalate dehydratase small subunit: leuD.
Step 3: (2R,3S)-3-Isopropylmalate <=> 4-Methyl-2-oxopentanoate. (2R,3S)-3-Isopropylmalate + NAD+ <=> (2S)-2-Isopropyl-3-oxosuccinate + NADH + H+ (R04426, EC 1.1.1.85). Catalysed by 3-isopropylmalate dehydrogenase: leuB (PL335_01350). Then: 4-Methyl-2-oxopentanoate + CO2 <=> (2S)-2-Isopropyl-3-oxosuccinate (R01652). Non-enzymatic.

[Fatty acid biosynthesis, initiation (module M00082, complete in this genome)]
Step 1: Acetyl-CoA <=> Malonyl-CoA. ATP + Acetyl-CoA + HCO3- <=> ADP + Orthophosphate + Malonyl-CoA (R00742, EC 6.4.1.2). Catalysed by acetyl-CoA carboxylase, biotin carboxylase subunit: accC (PL335_09330); acetyl-CoA carboxylase carboxyl transferase subunit alpha: PL335_14645; acetyl-CoA carboxylase carboxyl transferase subunit beta: accD (PL335_15005); acetyl-CoA carboxylase biotin carboxyl carrier protein: accB (PL335_09325).
Step 2: Malonyl-CoA <=> Malonyl-[acyl-carrier protein]. Malonyl-CoA + Acyl-carrier protein <=> CoA + Malonyl-[acyl-carrier protein] (R01626, EC 2.3.1.39). Catalysed by [acyl-carrier-protein] S-malonyltransferase: fabD (PL335_09220).
Step 3: From the substrate of step 1: Acetyl-CoA <=> Acetyl-[acyl-carrier protein]. Reaction R01624. No gene is listed for this step.
Step 4: Acetyl-[acyl-carrier protein] + Malonyl-[acyl-carrier protein] <=> Acetoacetyl-[acp]. Reaction R04355 (fabB, fabF), as in step 1 of module M00083.
- Alternative to steps 3-4: Acetyl-CoA + Malonyl-[acyl-carrier protein] <=> Acetoacetyl-[acp]. Acetyl-CoA + Malonyl-[acyl-carrier protein] <=> Acetoacetyl-[acp] + CoA + CO2 (R10707, EC 2.3.1.180). Catalysed by 3-oxoacyl-[acyl-carrier-protein] synthase III: PL335_08460.

[dTDP-L-Rha biosynthesis, Glc-1P => dTDP-L-Rha (module M00793, complete in this genome)]
Step 1: D-Glucose 1-phosphate <=> dTDP-glucose. dTTP + D-Glucose 1-phosphate <=> Diphosphate + dTDP-glucose (R02328, EC 2.7.7.24). Catalysed by glucose-1-phosphate thymidylyltransferase: rfbA (PL335_17070), rfbA (PL335_17160).
Step 2: dTDP-glucose <=> dTDP-4-oxo-6-deoxy-D-glucose. dTDP-glucose <=> dTDP-4-oxo-6-deoxy-D-glucose + H2O (R06513, EC 4.2.1.46). Catalysed by dTDP-glucose 4,6-dehydratase: rfbB (PL335_17060), rfbB (PL335_17150).
Step 3: dTDP-4-oxo-6-deoxy-D-glucose <=> dTDP-4-dehydro-beta-L-rhamnose (R06514, EC 5.1.3.13). Catalysed by dTDP-4-dehydrorhamnose 3,5-epimerase: rfbC (PL335_17055), rfbC (PL335_17145).
Step 4: dTDP-4-dehydro-beta-L-rhamnose <=> dTDP-L-rhamnose. dTDP-L-rhamnose + NADP+ <=> dTDP-4-dehydro-beta-L-rhamnose + NADPH + H+ (R02777, EC 1.1.1.133). Catalysed by dTDP-4-dehydrorhamnose reductase: rfbD (PL335_17065), rfbD (PL335_17155).

[Lipoic acid biosynthesis, plants and bacteria, octanoyl-ACP => dihydrolipoyl-E2/H (module M00881, complete in this genome)]
Step 1: Octanoyl-[acp] <=> [Lipoyl-carrier protein E2]-N6-octanoyl-L-lysine. Octanoyl-[acp] + Lipoyl-carrier protein E2 <=> [Lipoyl-carrier protein E2]-N6-octanoyl-L-lysine + Acyl-carrier protein (R12427, EC 2.3.1.181). Catalysed by lipoyl(octanoyl) transferase: lipB (PL335_10150).
Step 2: [Lipoyl-carrier protein E2]-N6-octanoyl-L-lysine <=> Enzyme N6-(dihydrolipoyl)lysine. [Lipoyl-carrier protein E2]-N6-octanoyl-L-lysine + [Fe-S] cluster scaffold protein carrying a [4Fe-4S]2+ cluster + 2 S-Adenosyl-L-methionine + 2 Reduced [2Fe-2S] ferredoxin + 8 H+ <=> Enzyme N6-(dihydrolipoyl)lysine + [Fe-S] cluster scaffold protein + 2 Hydrogen sulfide + 4 Fe2+ + 2 L-Methionine + 2 5'-Deoxyadenosine + 2 Oxidized [2Fe-2S] ferredoxin (R12423, EC 2.8.1.8). Catalysed by lipoyl synthase: lipA (PL335_06955).
Step 3: From the substrate of step 1: Octanoyl-[acp] <=> [Glycine cleavage system H]-N6-octanoyl-L-lysine. Octanoyl-[acp] + Glycine cleavage system H <=> [Glycine cleavage system H]-N6-octanoyl-L-lysine + Acyl-carrier protein (R12428, EC 2.3.1.181). Catalysed by lipoyl(octanoyl) transferase: lipB.
Step 4: [Glycine cleavage system H]-N6-octanoyl-L-lysine <=> Dihydrolipoylprotein. [Glycine cleavage system H]-N6-octanoyl-L-lysine + [Fe-S] cluster scaffold protein carrying a [4Fe-4S]2+ cluster + 2 S-Adenosyl-L-methionine + 2 Reduced [2Fe-2S] ferredoxin + 8 H+ <=> Dihydrolipoylprotein + [Fe-S] cluster scaffold protein + 2 Hydrogen sulfide + 4 Fe2+ + 2 L-Methionine + 2 5'-Deoxyadenosine + 2 Oxidized [2Fe-2S] ferredoxin (R12424, EC 2.8.1.8). Catalysed by lipoyl synthase: lipA.

[Guanine ribonucleotide degradation, GMP => Urate (module M00959, complete in this genome)]
Step 1: GMP <=> Guanosine. GMP + H2O <=> Guanosine + Orthophosphate (R01227, EC 3.1.3.5). Catalysed by 5'/3'-nucleotidase: surE; 5'-nucleotidase / UDP-sugar diphosphatase: PL335_03625.
Step 2: Guanosine <=> Guanine. Guanosine + Orthophosphate <=> Guanine + alpha-D-Ribose 1-phosphate (R02147, EC 2.4.2.1). Catalysed by purine-nucleoside phosphorylase: deoD; purine-nucleoside/S-methyl-5'-thioadenosine phosphorylase / adenosine deaminase: pgeF.
Step 3: Guanine <=> Xanthine. Guanine + H2O <=> Xanthine + Ammonia (R01676, EC 3.5.4.3). Catalysed by guanine deaminase: guaD (PL335_04275).
Step 4: Xanthine <=> Urate. Reaction R02103 (PL335_15875, PL335_15870, xdhA, xdhB, PL335_15865), as in step 7 of module M00958.

[Ectoine degradation, ectoine => aspartate (module M00919, complete in this genome)]
Step 1: Ectoine <=> N(alpha)-Acetyl-L-2,4-diaminobutyrate. Ectoine + H2O <=> N(alpha)-Acetyl-L-2,4-diaminobutyrate (R09800, EC 3.5.4.44). Catalysed by ectoine hydrolase: doeA (PL335_15425).
Step 2: N(alpha)-Acetyl-L-2,4-diaminobutyrate <=> L-2,4-Diaminobutanoate. N(alpha)-Acetyl-L-2,4-diaminobutyrate + H2O <=> L-2,4-Diaminobutanoate + Acetate (R09801, EC 3.5.1.125). Catalysed by N2-acetyl-L-2,4-diaminobutanoate deacetylase: doeB (PL335_15430).
Step 3: L-2,4-Diaminobutanoate <=> L-Aspartate 4-semialdehyde. Reaction R06977 (ectB, PL335_15380), as in step 3 of module M00033.
Step 4: L-Aspartate 4-semialdehyde <=> L-Aspartate. L-Aspartate 4-semialdehyde + NAD+ + H2O <=> L-Aspartate + NADH + H+ (R09805, EC 1.2.1.-). Catalysed by aspartate-semialdehyde dehydrogenase: PL335_15385.

[Serine biosynthesis, glycerate-3P => serine (module M00020, complete in this genome)]
Step 1: 3-Phospho-D-glycerate <=> 3-Phosphonooxypyruvate. 3-Phospho-D-glycerate + NAD+ <=> 3-Phosphonooxypyruvate + NADH + H+ (R01513, EC 1.1.1.95). Catalysed by D-3-phosphoglycerate dehydrogenase / 2-oxoglutarate reductase: serA (PL335_15555).
Step 2: 3-Phosphonooxypyruvate <=> O-Phospho-L-serine. O-Phospho-L-serine + 2-Oxoglutarate <=> 3-Phosphonooxypyruvate + L-Glutamate (R04173, EC 2.6.1.52). Catalysed by phosphoserine aminotransferase: PL335_15550.
Step 3: O-Phospho-L-serine <=> L-Serine. O-Phospho-L-serine + H2O <=> L-Serine + Orthophosphate (R00582, EC 3.1.3.3). Catalysed by phosphoserine phosphatase: serB (PL335_15545).

[Proline biosynthesis, glutamate => proline (module M00015, complete in this genome)]
Step 1: L-Glutamate <=> L-Glutamyl 5-phosphate. ATP + L-Glutamate <=> ADP + L-Glutamyl 5-phosphate (R00239, EC 2.7.2.11). Catalysed by glutamate 5-kinase: proB (PL335_07765).
Step 2: L-Glutamyl 5-phosphate <=> L-Glutamate 5-semialdehyde. L-Glutamate 5-semialdehyde + Orthophosphate + NADP+ <=> L-Glutamyl 5-phosphate + NADPH + H+ (R03313, EC 1.2.1.41). Catalysed by glutamate-5-semialdehyde dehydrogenase: PL335_07770.
Step 3: L-Glutamate 5-semialdehyde <=> (S)-1-Pyrroline-5-carboxylate. L-Glutamate 5-semialdehyde <=> (S)-1-Pyrroline-5-carboxylate + H2O (R03314). Non-enzymatic.
Step 4: (S)-1-Pyrroline-5-carboxylate <=> L-Proline. L-Proline + NADP+ <=> (S)-1-Pyrroline-5-carboxylate + NADPH + H+ (R01251, EC 1.5.1.2). Catalysed by pyrroline-5-carboxylate reductase: proC (PL335_03400).

[UDP-Glc biosynthesis, Glc => UDP-Glc (module M00549, complete in this genome)]
Step 1: alpha-D-Glucose <=> alpha-D-Glucose 6-phosphate. ATP + alpha-D-Glucose <=> ADP + alpha-D-Glucose 6-phosphate (R01786, EC 2.7.1.2). Catalysed by glucokinase: PL335_11210.
Step 2: alpha-D-Glucose 6-phosphate <=> D-Glucose 1-phosphate. D-Glucose 1-phosphate <=> alpha-D-Glucose 6-phosphate (R00959, EC 5.4.2.2). Catalysed by phosphomannomutase / phosphoglucomutase: PL335_11015.
Step 3: D-Glucose 1-phosphate <=> UDP-glucose. UTP + D-Glucose 1-phosphate <=> Diphosphate + UDP-glucose (R00289, EC 2.7.7.9). Catalysed by UTP--glucose-1-phosphate uridylyltransferase: galU (PL335_00060).

[Betaine biosynthesis, choline => betaine (module M00555, complete in this genome)]
Step 1: Choline <=> Betaine aldehyde. Choline + Acceptor <=> Betaine aldehyde + Reduced acceptor (R01025, EC 1.1.99.1). Catalysed by choline dehydrogenase: betA (PL335_04350).
Step 2: Betaine aldehyde <=> Betaine. Betaine aldehyde + NAD+ + H2O <=> Betaine + NADH + 2 H+ (R02565, EC 1.2.1.8). Catalysed by betaine-aldehyde dehydrogenase: betB (PL335_04345). Alternatively: Betaine aldehyde + NADP+ + H2O <=> Betaine + NADPH + 2 H+ (R02566, EC 1.2.1.8). Catalysed by betaine-aldehyde dehydrogenase: betB.

[Phosphatidylcholine (PC) biosynthesis, PE => PC (module M00091, complete in this genome)]
Step 1: Phosphatidylethanolamine <=> Phosphatidyl-N-methylethanolamine. S-Adenosyl-L-methionine + Phosphatidylethanolamine <=> S-Adenosyl-L-homocysteine + Phosphatidyl-N-methylethanolamine (R02056, EC 2.1.1.17). Catalysed by phosphatidylethanolamine/phosphatidyl-N-methylethanolamine N-methyltransferase: PL335_11130.
Step 2: Phosphatidyl-N-methylethanolamine <=> Phosphatidyl-N-dimethylethanolamine. S-Adenosyl-L-methionine + Phosphatidyl-N-methylethanolamine <=> S-Adenosyl-L-homocysteine + Phosphatidyl-N-dimethylethanolamine (R03424, EC 2.1.1.71). Catalysed by phosphatidylethanolamine/phosphatidyl-N-methylethanolamine N-methyltransferase: PL335_11130.
Step 3: Phosphatidyl-N-dimethylethanolamine <=> Phosphatidylcholine. S-Adenosyl-L-methionine + Phosphatidyl-N-dimethylethanolamine <=> S-Adenosyl-L-homocysteine + Phosphatidylcholine (R01320, EC 2.1.1.71). Catalysed by phosphatidylethanolamine/phosphatidyl-N-methylethanolamine N-methyltransferase: PL335_11130.

[Phosphatidylethanolamine (PE) biosynthesis, PA => PS => PE (module M00093, complete in this genome)]
Step 1: Phosphatidate <=> CDP-diacylglycerol. CTP + Phosphatidate <=> Diphosphate + CDP-diacylglycerol (R01799, EC 2.7.7.41). Catalysed by phosphatidate cytidylyltransferase: PL335_06730.
Step 2: CDP-diacylglycerol <=> Phosphatidylserine. CDP-diacylglycerol + L-Serine <=> CMP + Phosphatidylserine (R01800, EC 2.7.8.8). Catalysed by CDP-diacylglycerol---serine O-phosphatidyltransferase: pssA (PL335_11125).
Step 3: Phosphatidylserine <=> Phosphatidylethanolamine. Phosphatidylserine <=> Phosphatidylethanolamine + CO2 (R02055, EC 4.1.1.65). Catalysed by phosphatidylserine decarboxylase: PL335_11120.

[Arginine biosynthesis, ornithine => arginine (module M00844, complete in this genome)]
Step 1: Carbamoyl phosphate + L-Ornithine <=> L-Citrulline. Carbamoyl phosphate + L-Ornithine <=> Orthophosphate + L-Citrulline (R01398, EC 2.1.3.3). Catalysed by ornithine carbamoyltransferase: argF (PL335_10955).
Step 2: L-Citrulline + L-Aspartate <=> N-(L-Arginino)succinate. ATP + L-Citrulline + L-Aspartate <=> AMP + Diphosphate + N-(L-Arginino)succinate (R01954, EC 6.3.4.5). Catalysed by argininosuccinate synthase: PL335_00280.
Step 3: N-(L-Arginino)succinate <=> L-Arginine + Fumarate. N-(L-Arginino)succinate <=> Fumarate + L-Arginine (R01086, EC 4.3.2.1). Catalysed by argininosuccinate lyase: argH (PL335_11965).

[GDP-Man biosynthesis, Fru-6P => GDP-Man (module M01000, complete in this genome)]
Step 1: D-Fructose 6-phosphate <=> D-Mannose 6-phosphate. D-Mannose 6-phosphate <=> D-Fructose 6-phosphate (R00772, EC 5.3.1.8). Catalysed by mannose-1-phosphate guanylyltransferase / mannose-6-phosphate isomerase: PL335_17075.
Step 2: D-Mannose 6-phosphate <=> D-Mannose 1-phosphate (R01818, EC 5.4.2.8). Catalysed by phosphomannomutase / phosphoglucomutase: PL335_11015.
Step 3: D-Mannose 1-phosphate <=> GDP-mannose. GTP + D-Mannose 1-phosphate <=> Diphosphate + GDP-mannose (R00885, EC 2.7.7.13). Catalysed by mannose-1-phosphate guanylyltransferase / mannose-6-phosphate isomerase: PL335_17075.

[Cysteine biosynthesis, serine => cysteine (module M00021, complete in this genome)]
Step 1: L-Serine <=> O-Acetyl-L-serine. L-Serine + Acetyl-CoA <=> O-Acetyl-L-serine + CoA (R00586, EC 2.3.1.30). Catalysed by serine O-acetyltransferase: cysE (PL335_09105).
Step 2: O-Acetyl-L-serine + Hydrogen sulfide <=> L-Cysteine. O-Acetyl-L-serine + Hydrogen sulfide <=> L-Cysteine + Acetate (R00897, EC 2.5.1.47). Catalysed by cysteine synthase: PL335_07990.

[C10-C20 isoprenoid biosynthesis, bacteria (module M00364, complete in this genome)]
Step 1: Dimethylallyl diphosphate + Isopentenyl diphosphate <=> Geranyl diphosphate. Dimethylallyl diphosphate + Isopentenyl diphosphate <=> Diphosphate + Geranyl diphosphate (R01658, EC 2.5.1.1). Catalysed by farnesyl diphosphate synthase: PL335_01150.
Step 2: Geranyl diphosphate + Isopentenyl diphosphate <=> trans,trans-Farnesyl diphosphate. Geranyl diphosphate + Isopentenyl diphosphate <=> Diphosphate + trans,trans-Farnesyl diphosphate (R02003, EC 2.5.1.10). Catalysed by farnesyl diphosphate synthase: PL335_01150.
Step 3: trans,trans-Farnesyl diphosphate + Isopentenyl diphosphate <=> Geranylgeranyl diphosphate. Reaction R02061. No gene is listed for this step.

[Polyamine biosynthesis, arginine => ornithine => putrescine (module M00134, complete in this genome)]
Step 1: L-Arginine <=> L-Ornithine. L-Arginine + H2O <=> L-Ornithine + Urea (R00551, EC 3.5.3.1). Catalysed by arginase: rocF (PL335_06165).
Step 2: L-Ornithine <=> Putrescine. L-Ornithine <=> Putrescine + CO2 (R00670, EC 4.1.1.17). Catalysed by ornithine decarboxylase: PL335_10610, PL335_14470.

[Glutathione biosynthesis, glutamate => glutathione (module M00118, complete in this genome)]
Step 1: L-Glutamate <=> gamma-L-Glutamyl-L-cysteine. ATP + L-Glutamate + L-Cysteine <=> ADP + Orthophosphate + gamma-L-Glutamyl-L-cysteine (R00894, EC 6.3.2.2). Catalysed by glutamate---cysteine ligase: PL335_02960; glutamate---cysteine ligase / carboxylate-amine ligase: PL335_08990.
Step 2: gamma-L-Glutamyl-L-cysteine <=> Glutathione. ATP + gamma-L-Glutamyl-L-cysteine + Glycine <=> ADP + Orthophosphate + Glutathione (R00497, EC 6.3.2.3). Catalysed by glutathione synthase: gshB (PL335_13820).

[CAM (Crassulacean acid metabolism), light (module M00169, complete in this genome)]
Step 1: (S)-Malate <=> Pyruvate + CO2. (S)-Malate + NADP+ <=> Pyruvate + CO2 + NADPH + H+ (R00216, EC 1.1.1.40). Catalysed by malate dehydrogenase (oxaloacetate-decarboxylating)(NADP+): PL335_00305, PL335_03495.
Step 2: Pyruvate <=> Phosphoenolpyruvate. ATP + Pyruvate + Orthophosphate <=> AMP + Phosphoenolpyruvate + Diphosphate (R00206, EC 2.7.9.1). Catalysed by pyruvate, orthophosphate dikinase: ppdK (PL335_05130).

[Proline degradation, proline => glutamate (module M00970, complete in this genome)]
Step 1: L-Proline <=> (S)-1-Pyrroline-5-carboxylate. L-Proline + Quinone <=> (S)-1-Pyrroline-5-carboxylate + Hydroquinone (R01253, EC 1.5.5.2). Catalysed by RHH-type transcriptional regulator, proline utilization regulon repressor / proline dehydrogenase / delta 1-pyrroline-5-carboxylate dehydrogenase: putA (PL335_10580).
Step 2: (S)-1-Pyrroline-5-carboxylate <=> L-Glutamate 5-semialdehyde. L-Glutamate 5-semialdehyde <=> (S)-1-Pyrroline-5-carboxylate + H2O (R03314). Non-enzymatic.
Step 3: L-Glutamate 5-semialdehyde <=> L-Glutamate. L-Glutamate 5-semialdehyde + NADP+ + H2O <=> L-Glutamate + NADPH + H+ (R13148, EC 1.2.1.88). Catalysed by RHH-type transcriptional regulator, proline utilization regulon repressor / proline dehydrogenase / delta 1-pyrroline-5-carboxylate dehydrogenase: putA.

[UDP-GlcA/GalA biosynthesis, UDP-Glc => UDP-GlcA => UDP-GalA (module M00999, complete in this genome)]
Step 1: UDP-glucose <=> UDP-glucuronate. UDP-glucose + H2O + 2 NAD+ <=> UDP-glucuronate + 2 NADH + 2 H+ (R00286, EC 1.1.1.22). Catalysed by UDPglucose 6-dehydrogenase: PL335_15660.
Step 2: UDP-glucuronate <=> UDP-D-galacturonate (R01385, EC 5.1.3.6). Catalysed by UDP-glucuronate 4-epimerase: PL335_04075.

[3-Hydroxypropionate bi-cycle (module M00376, partly present)]
Step 1: Acetyl-CoA <=> Malonyl-CoA. Reaction R00742 (accC, PL335_14645, accD, accB), as in step 1 of module M00082.
Step 2: Malonyl-CoA <=> 3-Oxopropanoate. Reaction R00740. No gene is listed for this step.
Step 3: 3-Oxopropanoate <=> 3-Hydroxypropanoate. Reaction R09289. No gene is listed for this step.
Step 4: 3-Hydroxypropanoate <=> 3-Hydroxypropionyl-CoA. Reaction R09286. No gene is listed for this step.
Step 5: 3-Hydroxypropionyl-CoA <=> Propenoyl-CoA. 3-Hydroxypropionyl-CoA <=> Propenoyl-CoA + H2O (R03045, EC 4.2.1.17). Catalysed by 3-hydroxyacyl-CoA dehydrogenase / enoyl-CoA hydratase / 3-hydroxybutyryl-CoA epimerase: PL335_03545.
Step 6: Propenoyl-CoA <=> Propanoyl-CoA. Propanoyl-CoA + NADP+ <=> Propenoyl-CoA + NADPH + H+ (R00919, EC 1.3.1.-). Catalysed by acrylyl-CoA reductase (NADPH): acuI (PL335_08030).
Step 7: Propanoyl-CoA <=> (S)-Methylmalonyl-CoA. Reaction R01859 (PL335_04400, PL335_04370), as in step 12 of module M00373.
Step 8: (S)-Methylmalonyl-CoA <=> (R)-Methylmalonyl-CoA. Reaction R02765 (mce), as in step 13 of module M00373.
Step 9: (R)-Methylmalonyl-CoA <=> Succinyl-CoA. Reaction R00833 (scpA), as in step 14 of module M00373.
Step 10: Succinyl-CoA <=> Succinate. Reaction R00406. No gene is listed for this step.
Step 11: Succinate <=> Fumarate. Reaction R02164 (sdhA, PL335_11805, sdhC, sdhD), as in step 8 of module M00009.
Step 12: Fumarate <=> (S)-Malate. Reaction R01082 (fumC), as in step 9 of module M00009.
Step 13: (S)-Malate <=> L-Malyl-CoA. Reaction R00406. No gene is listed for this step.
Step 14: L-Malyl-CoA <=> Acetyl-CoA + Glyoxylate. Reaction R00473 (PL335_14640), as in step 10 of module M00373.
Step 15: From the product of step 6: Propanoyl-CoA <=> L-erythro-3-Methylmalyl-CoA. Reaction R00934 (PL335_14640), as in step 9 of module M00373.
Step 16: L-erythro-3-Methylmalyl-CoA <=> 2-Methylfumaryl-CoA. Reaction R05076 (PL335_11860), as in step 8 of module M00373.
Step 17: 2-Methylfumaryl-CoA <=> 3-Methylfumaryl-CoA. Reaction R09283. No gene is listed for this step.
Step 18: 3-Methylfumaryl-CoA <=> (3S)-Citramalyl-CoA. Reaction R09282. No gene is listed for this step.
Step 19: (3S)-Citramalyl-CoA <=> Acetyl-CoA + Pyruvate (R00237, EC 4.1.3.25). Catalysed by malyl-CoA/(S)-citramalyl-CoA lyase: PL335_14640.

[Reductive pentose phosphate cycle (Calvin cycle) (module M00165, partly present)]
Step 1: CO2 + D-Ribulose 1,5-bisphosphate <=> 3-Phospho-D-glycerate. Reaction R00024. No gene is listed for this step.
Step 2: 3-Phospho-D-glycerate <=> 3-Phospho-D-glyceroyl phosphate. Reaction R01512 (PL335_09080), as in step 4 of module M00003.
Step 3: 3-Phospho-D-glyceroyl phosphate <=> D-Glyceraldehyde 3-phosphate. Reaction R01061 (gap, PL335_16935), as in step 5 of module M00003.
Step 4: D-Glyceraldehyde 3-phosphate <=> Glycerone phosphate. Reaction R01015 (tpiA), as in step 6 of module M00003.
Step 5: D-Glyceraldehyde 3-phosphate + Glycerone phosphate <=> D-Fructose 1,6-bisphosphate. Reaction R01068 (PL335_08095), as in step 7 of module M00003.
Step 6: D-Fructose 1,6-bisphosphate <=> D-Fructose 6-phosphate. Reaction R00762 (glpX), as in step 8 of module M00003.
Step 7: D-Fructose 6-phosphate + D-Glyceraldehyde 3-phosphate <=> D-Erythrose 4-phosphate + D-Xylulose 5-phosphate. Reaction R01067 (tkt, PL335_11495, PL335_11500), as in step 8 of module M00004.
Step 8: D-Erythrose 4-phosphate + Glycerone phosphate <=> Sedoheptulose 1,7-bisphosphate. Sedoheptulose 1,7-bisphosphate <=> Glycerone phosphate + D-Erythrose 4-phosphate (R01829, EC 4.1.2.13). Catalysed by fructose-bisphosphate aldolase, class I: PL335_08095.
Step 9: From the product of step 7: D-Erythrose 4-phosphate + D-Fructose 6-phosphate <=> Sedoheptulose 7-phosphate + D-Glyceraldehyde 3-phosphate. Reaction R08575 (fsa), as in step 7 of module M00004.
Step 10: From the product of step 8: Sedoheptulose 1,7-bisphosphate <=> Sedoheptulose 7-phosphate. Sedoheptulose 1,7-bisphosphate + H2O <=> Sedoheptulose 7-phosphate + Orthophosphate (R01845, EC 3.1.3.11, 3.1.3.37). Catalysed by fructose-1,6-bisphosphatase II / sedoheptulose-1,7-bisphosphatase: glpX.
Step 11: Sedoheptulose 7-phosphate + D-Glyceraldehyde 3-phosphate <=> D-Ribose 5-phosphate + D-Xylulose 5-phosphate. Reaction R01641 (tkt, PL335_11495, PL335_11500), as in step 6 of module M00004.
Step 12: D-Ribose 5-phosphate <=> D-Ribulose 5-phosphate. Reaction R01056 (rpiA, rpiB), as in step 5 of module M00004.
Step 13: From the product of step 11: D-Xylulose 5-phosphate <=> D-Ribulose 5-phosphate. Reaction R01529 (rpe), as in step 4 of module M00004.
Step 14: D-Ribulose 5-phosphate <=> D-Ribulose 1,5-bisphosphate. Reaction R01523. No gene is listed for this step.

[Cobalamin biosynthesis, anaerobic, uroporphyrinogen III => sirohydrochlorin => cobyrinate a,c-diamide (module M00924, partly present)]
Step 1: Uroporphyrinogen III <=> Precorrin 2. Reaction R03194 (cysG, cobA), as in step 1 of module M00925.
Step 2: Precorrin 2 <=> Sirohydrochlorin. Precorrin 2 + NAD+ <=> Sirohydrochlorin + NADH + H+ (R03947, EC 1.3.1.76). Catalysed by uroporphyrin-III C-methyltransferase / precorrin-2 dehydrogenase / sirohydrochlorin ferrochelatase: cysG.
Step 3: Sirohydrochlorin <=> Cobalt-sirohydrochlorin. Reaction R05807. No gene is listed for this step.
Step 4: Cobalt-sirohydrochlorin <=> Cobalt-factor III. Cobalt-sirohydrochlorin + S-Adenosyl-L-methionine <=> Cobalt-factor III + S-Adenosyl-L-homocysteine (R05808, EC 2.1.1.151). Catalysed by precorrin-2/cobalt-factor-2 C20-methyltransferase: cobI.
Step 5: Cobalt-factor III <=> Cobalt-precorrin 4. S-Adenosyl-L-methionine + Cobalt-factor III + Reduced acceptor <=> S-Adenosyl-L-homocysteine + Cobalt-precorrin 4 + Acceptor (R11580, EC 2.1.1.272). Catalysed by precorrin-3B C17-methyltransferase / cobalt-factor III methyltransferase: cobJ.
Step 6: Cobalt-precorrin 4 <=> Cobalt-precorrin 5A. Cobalt-precorrin 4 + S-Adenosyl-L-methionine <=> Cobalt-precorrin 5A + S-Adenosyl-L-homocysteine (R05810, EC 2.1.1.271). Catalysed by precorrin-4/cobalt-precorrin-4 C11-methyltransferase: cobM.
Step 7: Cobalt-precorrin 5A <=> Cobalt-precorrin 5B. Cobalt-precorrin 5A + H2O <=> Cobalt-precorrin 5B + Acetaldehyde (R07772, EC 3.7.1.12). Catalysed by cobalt-precorrin 5A hydrolase: PL335_15180.
Step 8: Cobalt-precorrin 5B <=> Cobalt-precorrin 6. Reaction R07773. No gene is listed for this step.
